Lipopolysaccharide biosynthesis - Francisella tularensis subsp. holarctica PHIT-FT049
KEGG pathway fto00540
Organism: Francisella tularensis subsp. holarctica PHIT-FT049 (Prokaryotes > Bacteria > other Gammaproteobacteria > Francisella)
Derived from the reference map by orthology, which does not show that the pathway is active here.
Class: Metabolism > Glycan biosynthesis and metabolism

[KDO2-lipid A biosynthesis, Raetz pathway, LpxL-LpxM type (module M00060, partly present)]
1. UDP-N-acetyl-alpha-D-glucosamine => UDP-3-O-(3-hydroxytetradecanoyl)-N-acetylglucosamine. (3R)-3-Hydroxytetradecanoyl-[acyl-carrier protein] + UDP-N-acetyl-alpha-D-glucosamine <=> Acyl-carrier protein + UDP-3-O-(3-hydroxytetradecanoyl)-N-acetylglucosamine (R04567, EC 2.3.1.129). Catalysed by UDP-N-acetylglucosamine acyltransferase: X557_02890.
2. UDP-3-O-(3-hydroxytetradecanoyl)-N-acetylglucosamine => UDP-3-O-(3-hydroxytetradecanoyl)-D-glucosamine. UDP-3-O-(3-hydroxytetradecanoyl)-N-acetylglucosamine + H2O <=> UDP-3-O-(3-hydroxytetradecanoyl)-D-glucosamine + Acetate (R04587, EC 3.5.1.108). Catalysed by UDP-3-O-[3-hydroxymyristoyl] N-acetylglucosamine deacetylase: lpxC (X557_09760).
3. UDP-3-O-(3-hydroxytetradecanoyl)-D-glucosamine => UDP-2,3-bis(3-hydroxytetradecanoyl)glucosamine. UDP-3-O-(3-hydroxytetradecanoyl)-D-glucosamine + (3R)-3-Hydroxytetradecanoyl-[acyl-carrier protein] <=> UDP-2,3-bis(3-hydroxytetradecanoyl)glucosamine + Acyl-carrier protein (R04550, EC 2.3.1.191). Catalysed by UDP-3-O-[3-hydroxymyristoyl] glucosamine N-acyltransferase: X557_02880.
4. UDP-2,3-bis(3-hydroxytetradecanoyl)glucosamine => Lipid X. UDP-2,3-bis(3-hydroxytetradecanoyl)glucosamine + H2O <=> UMP + Lipid X (R04549, EC 3.6.1.54). Catalysed by UDP-2,3-diacylglucosamine hydrolase: X557_02715.
5. UDP-2,3-bis(3-hydroxytetradecanoyl)glucosamine + Lipid X => Lipid A disaccharide. UDP-2,3-bis(3-hydroxytetradecanoyl)glucosamine + Lipid X <=> UDP + Lipid A disaccharide (R04606, EC 2.4.1.182). Catalysed by lipid-A-disaccharide synthase: X557_02895.
6. Lipid A disaccharide => 2,3,2'3'-Tetrakis(3-hydroxytetradecanoyl)-D-glucosaminyl-1,6-beta-D-glucosamine 1,4'-bisphosphate. ATP + Lipid A disaccharide <=> ADP + 2,3,2'3'-Tetrakis(3-hydroxytetradecanoyl)-D-glucosaminyl-1,6-beta-D-glucosamine 1,4'-bisphosphate (R04657, EC 2.7.1.130). Catalysed by tetraacyldisaccharide 4'-kinase: X557_08575.
7. 2,3,2'3'-Tetrakis(3-hydroxytetradecanoyl)-D-glucosaminyl-1,6-beta-D-glucosamine 1,4'-bisphosphate => 3-Deoxy-D-manno-octulosonyl-lipid IV(A). 2,3,2'3'-Tetrakis(3-hydroxytetradecanoyl)-D-glucosaminyl-1,6-beta-D-glucosamine 1,4'-bisphosphate + CMP-3-deoxy-D-manno-octulosonate <=> 3-Deoxy-D-manno-octulosonyl-lipid IV(A) + CMP (R04658, EC 2.4.99.12). Catalysed by 3-deoxy-D-manno-octulosonic-acid transferase: X557_02935.
8. 3-Deoxy-D-manno-octulosonyl-lipid IV(A) => KDO2-lipid IVA. 3-Deoxy-D-manno-octulosonyl-lipid IV(A) + CMP-3-deoxy-D-manno-octulosonate <=> KDO2-lipid IVA + CMP (R05074, EC 2.4.99.13). Catalysed by 3-deoxy-D-manno-octulosonic-acid transferase: X557_02935.
9. KDO2-lipid IVA => Lauroyl-KDO2-lipid IV(A). Dodecanoyl-[acyl-carrier protein] + KDO2-lipid IVA <=> Lauroyl-KDO2-lipid IV(A) + Acyl-carrier protein (R05146, EC 2.3.1.241). Catalysed by Kdo2-lipid IVA lauroyltransferase/acyltransferase: X557_00955, X557_00960.
10. Lauroyl-KDO2-lipid IV(A) => KDO2-lipid A. Reaction R05075. No gene is listed for this step.

[Further reactions]
  Octadecanoyl-[acyl-carrier protein] + H. pylori KDO2-lipid IVA <=> Stearoyl-KDO2-lipid IVA + Acyl-carrier protein (R12193, EC 2.3.1.-). Catalysed by Kdo2-lipid IVA lauroyltransferase/acyltransferase: X557_00955, X557_00960.
  3-Deoxy-D-manno-octulosonyl-lipid IV(A) + CMP-3-deoxy-D-manno-octulosonate <=> Di[3-deoxy-D-manno-octulosonyl]-lipid IV(A) + CMP (R06285, EC 2.4.99.13). Catalysed by 3-deoxy-D-manno-octulosonic-acid transferase: X557_02935.
